One subsystem of lane121s003960_shovill (franciscozorrilla/soil_auxo), a genome-scale metabolic model of an organism or community that the file does not name: 57 reactions and 12 genes.
The model file names no subsystems; reactions are grouped by the subsystem or pathway that their identifiers have in BiGG, VMH, KEGG or MetaCyc, so a group may be only a fragment of its pathway.

- 2-Acyl-sn-glycero-3-phosphoethanolamine (n-C16:1) + Cis-hexadec-9-enoyl-[acyl-carrier protein] (n-C16:1) -> Acyl carrier protein + Phosphatidylethanolamine (dihexadec-9enoyl, n-C16:1) in the cytosol. 2 acyl acyl carrier protein glycerophospho glycerol acyltransferase  n C160, no gene assigned.
- 2-Acyl-sn-glycero-3-phosphoethanolamine (n-C14:1) + ATP + Tetradecenoate (n-C14:1) -> AMP + Phosphatidylethanolamine (ditetradec-7-enoyl, n-C14:1) + Diphosphate in the cytosol. 2-acyl-glycerophospho-ethanolamine acyltransferase (n-C14:1), no gene assigned.
- 2-Acyl-sn-glycero-3-phosphoglycerol (n-C14:0) + ATP + Tetradecanoate (n-C14:0) -> AMP + Phosphatidylglycerol (ditetradecanoyl, n-C14:0) + Diphosphate in the cytosol. 2-acyl-glycerophospho-glycerol acyltransferase (n-C14:0), no gene assigned.
- 2-Acyl-sn-glycero-3-phosphoglycerol (n-C16:0) + ATP + Hexadecanoate (n-C16:0) -> AMP + Phosphatidylglycerol (dihexadecanoyl, n-C16:0) + Diphosphate in the cytosol. 2-acyl-glycerophospho-glycerol acyltransferase (n-C16:0), no gene assigned.
- 2 Phosphatidylglycerol (dihexadecanoyl, n-C16:0) <-> Cardiolipin (tetrahexadecanoyl, n-C16:0) + Glycerol in the cytosol. Cardiolipin synthase (n-C16:0), encoded by contig00065_2.
- CDP-1,2-dihexadecanoylglycerol + Phosphatidylglycerol (dihexadecanoyl, n-C16:0) <-> Cardiolipin (tetrahexadecanoyl, n-C16:0) + CMP + H+ in the cytosol. CLS, no gene assigned.
- 2-Acyl-sn-glycero-3-phosphoglycerol (n-C18:0) + ATP + Octadecanoate (n-C18:0) -> AMP + Phosphatidylglycerol (dioctadecanoyl, n-C18:0) + Diphosphate in the cytosol. 2-acyl-glycerophospho-glycerol acyltransferase (n-C18:0), no gene assigned.
- 2-Acyl-sn-glycero-3-phosphoglycerol (n-C18:1) + ATP + Octadecenoate (n-C18:1) -> AMP + Phosphatidylglycerol (dioctadec-11-enoyl, n-C18:1) + Diphosphate in the cytosol. 2-acyl-glycerophospho-glycerol acyltransferase (n-C18:1), no gene assigned.
- Dodecanoyl-ACP (n-C12:0ACP) + H+ + Phosphate -> Acyl carrier protein + Dodecanoly-phosphate (n-C12:0) in the cytosol. Acyl-(acyl carrier protein):phosphate acyltransferase (C12:0), encoded by contig00001_301 or contig00001_304.
- Dodecanoly-phosphate (n-C12:0) + Glycerol 3-phosphate -> 1-dodecanoyl-sn-glycerol 3-phosphate + H+ + Phosphate in the cytosol. Acyl-phosphate:glycerol-3-phosphate acyltransferase (C12:0), encoded by contig00009_118 or contig00037_7.
- 1-dodecanoyl-sn-glycerol 3-phosphate + Dodecanoyl-ACP (n-C12:0ACP) -> Acyl carrier protein + 1,2-didodecanoyl-sn-glycerol 3-phosphate in the cytosol. 1-tetradecanoyl-sn-glycerol 3-phosphate O-acyltransferase (n-C12:0) (EC 2.3.1.51), no gene assigned.
- CTP + H+ + 1,2-didodecanoyl-sn-glycerol 3-phosphate -> CDP-1,2-didodecanoylglycerol + Diphosphate in the cytosol. CDP-diacylglycerol synthetase (n-C12:0) (EC 2.7.7.41), encoded by contig00033_39.
- CDP-1,2-didodecanoylglycerol + L-Serine -> CMP + H+ + Phosphatidylserine (didodecanoyl, n-C12:0) in the cytosol. Phosphatidylserine syntase (n-C12:0) (EC 2.7.8.8), encoded by contig00002_161.
- H+ + Phosphatidylserine (didodecanoyl, n-C12:0) -> CO2 + Phosphatidylethanolamine (didodecanoyl, n-C12:0) in the cytosol. Phosphatidylserine decarboxylase (n-C12:0) (EC 4.1.1.65), no gene assigned.
- H2O + 1,2-didodecanoyl-sn-glycerol 3-phosphate -> 1,2-Diacyl-sn-glycerol (didodecanoyl, n-C12:0) + Phosphate in the cytosol. Phosphatidate phosphatase (n-C12:0), no gene assigned.
- 1,2-Diacyl-sn-glycerol (didodecanoyl, n-C12:0) + ATP -> ADP + H+ + 1,2-didodecanoyl-sn-glycerol 3-phosphate in the cytosol. Diacylglycerol kinase (n-C12:0), encoded by contig00031_24.
- H+ + Phosphate + Cis-tetradec-7-enoyl-[acyl-carrier protein] (n-C14:1) -> Acyl carrier protein + Tetradecanoyl-phosphate (n-C14:1) in the cytosol. Acyl-(acyl carrier protein):phosphate acyltransferase (C14:1), encoded by contig00001_301 or contig00001_304.
- Glycerol 3-phosphate + Tetradecanoyl-phosphate (n-C14:1) -> 1-tetradec-7-enoyl-sn-glycerol 3-phosphate + H+ + Phosphate in the cytosol. Acyl-phosphate:glycerol-3-phosphate acyltransferase (C14:1), encoded by contig00009_118 or contig00037_7.
- 1-tetradec-7-enoyl-sn-glycerol 3-phosphate + Cis-tetradec-7-enoyl-[acyl-carrier protein] (n-C14:1) -> Acyl carrier protein + 1,2-ditetradec-7-enoyl-sn-glycerol 3-phosphate in the cytosol. 1-tetradec-7-enoyl-sn-glycerol 3-phosphate O-acyltransferase (n-C14:1) (EC 2.3.1.51), no gene assigned.
- H+ + Cis-hexadec-9-enoyl-[acyl-carrier protein] (n-C16:1) + Phosphate -> Acyl carrier protein + Hexadecanoyl-phosphate (n-C16:1) in the cytosol. Acyl-(acyl carrier protein):phosphate acyltransferase (C16:1), encoded by contig00001_301 or contig00001_304.
- Glycerol 3-phosphate + Hexadecanoyl-phosphate (n-C16:1) -> 1-hexadec-9-enoyl-sn-glycerol 3-phosphate + H+ + Phosphate in the cytosol. Acyl-phosphate:glycerol-3-phosphate acyltransferase (C16:1), encoded by contig00009_118 or contig00037_7.
- 1-hexadec-9-enoyl-sn-glycerol 3-phosphate + Cis-hexadec-9-enoyl-[acyl-carrier protein] (n-C16:1) -> Acyl carrier protein + 1,2-dihexadec-9-enoyl-sn-glycerol 3-phosphate in the cytosol. 1-hexadec-7-enoyl-sn-glycerol 3-phosphate O-acyltransferase (n-C16:1) (EC 2.3.1.51), no gene assigned.
- CTP + H+ + 1,2-dihexadec-9-enoyl-sn-glycerol 3-phosphate -> CDP-1,2-dihexadec-9-enoylglycerol + Diphosphate in the cytosol. CDP-diacylglycerol synthetase (n-C16:1) (EC 2.7.7.41), encoded by contig00033_39.
- CDP-1,2-dihexadec-9-enoylglycerol + Glycerol 3-phosphate -> CMP + H+ + Phosphatidylglycerophosphate (dihexadec-9-enoyl, n-C16:1) in the cytosol. Phosphatidylglycerol synthase (n-C16:1) (EC 2.7.8.5), no gene assigned.
- H2O + Phosphatidylglycerophosphate (dihexadec-9-enoyl, n-C16:1) -> Phosphatidylglycerol (dihexadec-9-enoyl, n-C16:1) + Phosphate in the cytosol. Phosphatidylglycerol phosphate phosphatase (n-C16:1) (EC 3.1.3.27), no gene assigned.
- 1,2-Diacyl-sn-glycerol (ditetradecanoyl, n-C14:0) + ATP -> ADP + H+ + 1,2-ditetradecanoyl-sn-glycerol 3-phosphate in the cytosol. Diacylglycerol kinase (n-C14:0), encoded by contig00031_24.
- 1,2-Diacyl-sn-glycerol (dihexadecanoyl, n-C16:0) + ATP -> ADP + H+ + 1,2-dihexadecanoyl-sn-glycerol 3-phosphate in the cytosol. Diacylglycerol kinase (n-C16:0) (EC 2.7.1.107), encoded by contig00031_24.
- 1,2-Diacyl-sn-glycerol (dihexadec-9-enoyl, n-C16:1) + ATP -> ADP + H+ + 1,2-dihexadec-9-enoyl-sn-glycerol 3-phosphate in the cytosol. Diacylglycerol kinase (n-C16:1), encoded by contig00031_24.
- 1,2-Diacyl-sn-glycerol (dioctadecanoyl, n-C18:0) + ATP -> ADP + H+ + 1,2-dioctadecanoyl-sn-glycerol 3-phosphate in the cytosol. Diacylglycerol kinase (n-C18:0), encoded by contig00031_24.
- 1,2-Diacyl-sn-glycerol (dioctadec-11-enoyl, n-C18:1) + ATP -> ADP + H+ + 1,2-dioctadec-11-enoyl-sn-glycerol 3-phosphate in the cytosol. Diacylglycerol kinase (n-C18:1), encoded by contig00031_24.
- Sn-Glycero-3-phosphoethanolamine + H2O -> Ethanolamine + Glycerol 3-phosphate + H+ in the cytosol. Glycerophosphodiester phosphodiesterase (Glycerophosphoethanolamine) (EC 3.1.4.2, 3.1.4.46), encoded by contig00004_87 or contig00057_3.
- Dodecanoyl-ACP (n-C12:0ACP) + Glycerol 3-phosphate -> 1-dodecanoyl-sn-glycerol 3-phosphate + Acyl carrier protein in the cytosol. Glycerol-3-phosphate acyltransferase (C12:0) (EC 2.3.1.15), encoded by contig00001_301 or contig00001_304.
- Glycerol 3-phosphate + Cis-tetradec-7-enoyl-[acyl-carrier protein] (n-C14:1) -> 1-tetradec-7-enoyl-sn-glycerol 3-phosphate + Acyl carrier protein in the cytosol. Glycerol-3-phosphate acyltransferase (C14:1) (EC 2.3.1.15), encoded by contig00001_301.
- Glycerol 3-phosphate + Cis-hexadec-9-enoyl-[acyl-carrier protein] (n-C16:1) -> 1-hexadec-9-enoyl-sn-glycerol 3-phosphate + Acyl carrier protein in the cytosol. Glycerol-3-phosphate acyltransferase (C16:1) (EC 2.3.1.15), encoded by contig00001_301 or contig00001_304.
- Dihydroxyacetone phosphate + H+ + NADH <-> Glycerol 3-phosphate + NAD+ in the cytosol. Glycerol 3 phosphate dehydrogenase  NAD (EC 1.1.1.8, 1.1.1.94), encoded by contig00005_139.
- Glycerol 3-phosphate + Menaquinone 7 -> Dihydroxyacetone phosphate + Menaquinol 7 in the cytosol. Glycerol 3 phosphate dehydrogenase  menaquinone 7, encoded by contig00007_112.
- Glycerophosphoglycerol + H2O -> Glycerol 3-phosphate + Glycerol + H+ in the cytosol. Glycerophosphodiester phosphodiesterase (Glycerophosphoglycerol) (EC 3.1.4.46), encoded by contig00057_3.
- H2O + 1,2-ditetradecanoyl-sn-glycerol 3-phosphate -> 1,2-Diacyl-sn-glycerol (ditetradecanoyl, n-C14:0) + Phosphate in the periplasm. Phosphatidate phosphatase (periplasmic, n-C14:0), no gene assigned.
- H2O + 1,2-dihexadecanoyl-sn-glycerol 3-phosphate -> 1,2-Diacyl-sn-glycerol (dihexadecanoyl, n-C16:0) + Phosphate in the periplasm. Phosphatidate phosphatase (periplasmic, n-C16:0) (EC 3.1.3.4), no gene assigned.
- H2O + 1,2-dihexadec-9-enoyl-sn-glycerol 3-phosphate -> 1,2-Diacyl-sn-glycerol (dihexadec-9-enoyl, n-C16:1) + Phosphate in the periplasm. Phosphatidate phosphatase (periplasmic, n-C16:1), no gene assigned.
- H2O + 1,2-dioctadecanoyl-sn-glycerol 3-phosphate -> 1,2-Diacyl-sn-glycerol (dioctadecanoyl, n-C18:0) + Phosphate in the periplasm. Phosphatidate phosphatase (periplasmic, n-C18:0), no gene assigned.
- H2O + 1,2-dioctadec-11-enoyl-sn-glycerol 3-phosphate -> 1,2-Diacyl-sn-glycerol (dioctadec-11-enoyl, n-C18:1) + Phosphate in the periplasm. Phosphatidate phosphatase (periplasmic, n-C18:1), no gene assigned.
- H2O + Phosphatidylglycerophosphate (dihexadec-9-enoyl, n-C16:1) -> Phosphatidylglycerol (dihexadec-9-enoyl, n-C16:1) + Phosphate in the periplasm. Phosphatidylglycerol phosphate phosphatase (periplasm, n-C16:1) (EC 3.1.3.27), no gene assigned.
- H2O + Phosphatidylglycerol (dihexadec-9-enoyl, n-C16:1) -> 1-Acyl-sn-glycero-3-phosphoglycerol (n-C16:1) + H+ + Hexadecenoate (n-C16:1) in the periplasm. Phospholipase A2 (phosphatidylglycerol, n-C16:1) (periplasm), no gene assigned.
- 1-Acyl-sn-glycero-3-phosphoglycerol (n-C16:1) + H2O -> Glycerophosphoglycerol + H+ + Hexadecenoate (n-C16:1) in the periplasm. Lysophospholipase L1 (2-acylglycerophosphoglycerol, n-C16:1) (periplasm), no gene assigned.
- H2O + Phosphatidylethanolamine (ditetradec-7-enoyl, n-C14:1) -> 2-Acyl-sn-glycero-3-phosphoethanolamine (n-C14:1) + H+ + Tetradecenoate (n-C14:1) in the periplasm. Phospholipase A1 (phosphatidylethanolamine, n-C14:1) (periplasm), no gene assigned.
- H2O + Phosphatidylethanolamine (dihexadec-9enoyl, n-C16:1) -> 2-Acyl-sn-glycero-3-phosphoethanolamine (n-C16:1) + H+ + Hexadecenoate (n-C16:1) in the periplasm. Phospholipase A1 (phosphatidylethanolamine, n-C16:1) (periplasm), no gene assigned.
- H2O + Phosphatidylglycerol (ditetradecanoyl, n-C14:0) -> 2-Acyl-sn-glycero-3-phosphoglycerol (n-C14:0) + H+ + Tetradecanoate (n-C14:0) in the periplasm. Phospholipase A1 (phosphatidylglycerol, n-C14:0) (periplasm), no gene assigned.
- H2O + Phosphatidylglycerol (dihexadecanoyl, n-C16:0) -> 2-Acyl-sn-glycero-3-phosphoglycerol (n-C16:0) + H+ + Hexadecanoate (n-C16:0) in the periplasm. Phospholipase A1 (phosphatidylglycerol, n-C16:0) (periplasm), no gene assigned.
- H2O + Phosphatidylglycerol (dioctadecanoyl, n-C18:0) -> 2-Acyl-sn-glycero-3-phosphoglycerol (n-C18:0) + H+ + Octadecanoate (n-C18:0) in the periplasm. Phospholipase A1 (phosphatidylglycerol, n-C18:0) (periplasm), no gene assigned.
- H2O + Phosphatidylglycerol (dioctadec-11-enoyl, n-C18:1) -> 2-Acyl-sn-glycero-3-phosphoglycerol (n-C18:1) + H+ + Octadecenoate (n-C18:1) in the periplasm. Phospholipase A1 (phosphatidylglycerol, n-C18:1) (periplasm), no gene assigned.
- H2O + 1,2-didodecanoyl-sn-glycerol 3-phosphate -> 1-dodecanoyl-sn-glycerol 3-phosphate + Dodecanoate (n-C12:0) + H+ in the periplasm. Phospholipase A2 (phosphatidate, n-C12:0) (periplasm) (EC 3.1.1.4), no gene assigned.
- 1-dodecanoyl-sn-glycerol 3-phosphate + H2O -> Dodecanoate (n-C12:0) + Glycerol 3-phosphate + H+ in the periplasm. Lysophospholipase L1 (2-acylglycerophosphotidate, n-C12:0) (periplasm) (EC 3.1.1.5), no gene assigned.
- H2O + 1,2-ditetradec-7-enoyl-sn-glycerol 3-phosphate -> 1-tetradec-7-enoyl-sn-glycerol 3-phosphate + H+ + Tetradecenoate (n-C14:1) in the periplasm. Phospholipase A2 (phosphatidate, n-C14:1) (periplasm) (EC 3.1.1.4), no gene assigned.
- 1-tetradec-7-enoyl-sn-glycerol 3-phosphate + H2O -> Glycerol 3-phosphate + H+ + Tetradecenoate (n-C14:1) in the periplasm. Lysophospholipase L1 (2-acylglycerophosphotidate, n-C14:1) (periplasm) (EC 3.1.1.5), no gene assigned.
- H2O + Phosphatidylethanolamine (didodecanoyl, n-C12:0) -> 1-Acyl-sn-glycero-3-phosphoethanolamine (n-C12:0) + Dodecanoate (n-C12:0) + H+ in the periplasm. Phospholipase A2 (phosphatidylethanolamine, n-C12:0) (periplasm), no gene assigned.
- 1-Acyl-sn-glycero-3-phosphoethanolamine (n-C12:0) + H2O -> Dodecanoate (n-C12:0) + Sn-Glycero-3-phosphoethanolamine + H+ in the periplasm. Lysophospholipase L1 (2-acylglycerophosphoethanolamine, n-C12:0) (periplasm), no gene assigned.

Genes: contig00001_301, contig00001_304, contig00009_118, contig00037_7, contig00065_2, contig00031_24, contig00033_39, contig00005_139, contig00007_112, contig00004_87, contig00057_3, contig00002_161

Subsystem: Glycerophospholipid metabolism